One subsystem of Path2Models BMID000000141872, a genome-scale metabolic model of Burkholderia sp. YI23: 24 reactions and 18 genes.
The model assigns no subsystems; reactions are grouped by the KEGG pathway of their KEGG reaction, so a group may be only a fragment of its pathway. Arrows are two-way because the pipeline did not curate directions.

1. 5,10-Methylenetetrahydrofolate:dUMP C-methyltransferase, EC 2.1.1.45
   (6R)-5,10-methylenetetrahydrofolate + dUMP ⇌ dTMP + dihydrofolate(2-)  (intracellular)
   Genes: BYI23_A019480
   KEGG R02101

2. 5,6,7,8-tetrahydrofolate:NAD+ oxidoreductase, EC 1.5.1.3
   H(+) + NADH(2-) + dihydrofolate(2-) ⇌ (6S)-5,6,7,8-tetrahydrofolate + NAD(+)  (intracellular)
   Genes: BYI23_A019500
   KEGG R00936

3. dihydrofolate:NAD+ oxidoreductase, EC 1.5.1.3
   H(+) + NADH(2-) + folate ⇌ dihydrofolate(2-) + NAD(+)  (intracellular)
   Genes: BYI23_A019500
   KEGG R02235

4. 5,6,7,8-tetrahydrofolate:NADP+ oxidoreductase, EC 1.5.1.3
   H(+) + dihydrofolate(2-) + NADPH ⇌ NADP(+) + (6S)-5,6,7,8-tetrahydrofolate  (intracellular)
   Genes: BYI23_A019500
   KEGG R00939

5. dihydrofolate:NADP+ oxidoreductase, EC 1.5.1.3
   H(+) + NADPH + folate ⇌ dihydrofolate(2-) + NADP(+)  (intracellular)
   Genes: BYI23_A019500
   KEGG R02236

6. 5-methyltetrahydrofolate:NADP+ oxidoreductase, EC 1.5.1.20, 1.7.99.5
   H(+) + (6R)-5,10-methylenetetrahydrofolate + NADPH ⇌ 5-methyltetrahydrofolate(2-) + NADP(+)  (intracellular)
   Genes: BYI23_A025780
   KEGG R01224

7. 5-Methyltetrahydrofolate:L-homocysteine S-methyltransferase, EC 2.1.1.13, 2.1.1.14
   L-methionine zwitterion + (6S)-5,6,7,8-tetrahydrofolate ⇌ homocysteine zwitterion + 5-methyltetrahydrofolate(2-)  (intracellular)
   Genes: BYI23_A001330 or BYI23_A001360 or BYI23_C009960
   KEGG R00946

8. 5-methyltetrahydrofolate:NAD+ oxidoreductase, EC 1.5.1.20
   H(+) + NADH(2-) + (6R)-5,10-methylenetetrahydrofolate ⇌ 5-methyltetrahydrofolate(2-) + NAD(+)  (intracellular)
   Genes: BYI23_A025780
   KEGG R07168

9. 5-methyltetrahydrofolate:ferredoxin oxidoreductase, EC 1.5.7.1
   2 H(+) + 2 reduced ferredoxin + (6R)-5,10-methylenetetrahydrofolate ⇌ 2 oxidized ferredoxin + 5-methyltetrahydrofolate(2-)  (intracellular)
   Genes: BYI23_A025780
   KEGG R01217

10. 5,6,7,8-tetrahydrofolate:NAD+ oxidoreductase, EC 1.5.1.3
   2 H(+) + 2 NADH(2-) + folate ⇌ (6S)-5,6,7,8-tetrahydrofolate + 2 NAD(+)  (intracellular)
   Genes: BYI23_A019500
   KEGG R00937

11. 5,10-methylenetetrahydrofolate:NAD+ oxidoreductase, EC 1.5.1.15, 1.5.1.5
   (6R)-5,10-methylenetetrahydrofolate + NAD(+) ⇌ NADH(2-) + (6R)-5,10-methenyltetrahydrofolate  (intracellular)
   Genes: BYI23_A008990
   KEGG R01218

12. R04326, EC 2.1.2.2
   H2O + N(1)-(5-phospho-D-ribosyl)glycinamide(1-) + (6R)-5,10-methenyltetrahydrofolate ⇌ 2 H(+) + N(2)-formyl-N(1)-(5-phospho-D-ribosyl)glycinamide(2-) + (6S)-5,6,7,8-tetrahydrofolate  (intracellular)
   Genes: BYI23_A005450 or BYI23_A008190
   KEGG R04326

13. 10-Formyltetrahydrofolate:5'-phosphoribosylglycinamide formyltransferase, EC 2.1.2.2
   H(+) + N(2)-formyl-N(1)-(5-phospho-D-ribosyl)glycinamide(2-) + (6S)-5,6,7,8-tetrahydrofolate ⇌ 10-formyltetrahydrofolate(2-) + N(1)-(5-phospho-D-ribosyl)glycinamide(1-)  (intracellular)
   Genes: BYI23_A005450 or BYI23_A008190 or BYI23_A003370
   KEGG R04325

14. 10-Formyltetrahydrofolate:5'-phosphoribosyl-5-amino-4-imidazolecarboxamide formyltransferase, EC 2.1.2.3
   10-formyltetrahydrofolate(2-) + 5-amino-1-(5-phospho-D-ribosyl)imidazole-4-carboxamide(2-) ⇌ 5-formamido-1-(5-phospho-D-ribosyl)imidazole-4-carboxamide(2-) + (6S)-5,6,7,8-tetrahydrofolate  (intracellular)
   Genes: BYI23_A003370 or BYI23_A005450 or BYI23_A008190
   KEGG R04560

15. 5,10-Methylenetetrahydrofolate:glycine hydroxymethyltransferase, EC 2.1.2.1
   (6R)-5,10-methylenetetrahydrofolate + H2O + glycine ⇌ L-serine + (6S)-5,6,7,8-tetrahydrofolate  (intracellular)
   Genes: BYI23_A021710 or BYI23_C011530 or BYI23_D006640 or BYI23_A026280
   KEGG R00945

16. S-aminomethyldihydrolipoylprotein:(6S)-tetrahydrofolate aminomethyltransferase (ammonia-forming), EC 2.1.2.10
   NH4(+) + dihydrolipoylprotein + (6R)-5,10-methylenetetrahydrofolate ⇌ (6S)-5,6,7,8-tetrahydrofolate + S(8)-aminomethyldihydrolipoylprotein  (intracellular)
   Genes: BYI23_A026280 or BYI23_A021710 or BYI23_C011530 or BYI23_D006640
   KEGG R04125

17. 10-Formyltetrahydrofolate amidohydrolase, EC 3.5.1.10
   H2O + 10-formyltetrahydrofolate(2-) ⇌ H(+) + formate + (6S)-5,6,7,8-tetrahydrofolate  (intracellular)
   Genes: BYI23_A002690 or BYI23_B012500
   KEGG R00944

18. Formate:tetrahydrofolate ligase (ADP-forming), EC 3.5.4.9, 6.3.4.3
   ATP + formate + (6S)-5,6,7,8-tetrahydrofolate ⇌ 10-formyltetrahydrofolate(2-) + ADP + phosphate  (intracellular)
   Genes: BYI23_A003370 or BYI23_A005450 or BYI23_A008190
   KEGG R00943

19. 5,10-Methenyltetrahydrofolate 5-hydrolase (decyclizing), EC 3.5.4.9, 6.3.4.3
   H2O + (6R)-5,10-methenyltetrahydrofolate ⇌ H(+) + 10-formyltetrahydrofolate(2-)  (intracellular)
   Genes: BYI23_A008990
   KEGG R01655

20. 10-Formyltetrahydrofolate:L-methionyl-tRNA N-formyltransferase, EC 2.1.2.9
   (6S)-5,6,7,8-tetrahydrofolate + N-formylmethionyl-tRNA(fMet) ⇌ 10-formyltetrahydrofolate(2-) + Met-tRNA(Met)  (intracellular)
   Genes: BYI23_A000210 or BYI23_A011790
   KEGG R03940

21. 5,6,7,8-tetrahydrofolate:NADP+ oxidoreductase, EC 1.5.1.3
   2 H(+) + 2 NADPH + folate ⇌ 2 NADP(+) + (6S)-5,6,7,8-tetrahydrofolate  (intracellular)
   Genes: BYI23_A019500
   KEGG R00940

22. 5,10-methylenetetrahydrofolate:NADP+ oxidoreductase, EC 1.5.1.5
   (6R)-5,10-methylenetetrahydrofolate + NADP(+) ⇌ (6R)-5,10-methenyltetrahydrofolate + NADPH  (intracellular)
   Genes: BYI23_A008990
   KEGG R01220

23. S-Aminomethyldihydrolipoylprotein:(6S)-tetrahydrofolate aminomethyltransferase (ammonia-forming), EC 2.1.2.10
   H2O + (6R)-5,10-methenyltetrahydrofolate ⇌ H(+) + 5-Formyltetrahydrofolate  (intracellular)
   Genes: BYI23_A026280
   KEGG R02300

24. 5,10-Methylenetetrahydrofolate:D-alanine 2-hydroxymethyltransferase, EC 2.1.2.7
   D-alanine zwitterion + (6R)-5,10-methylenetetrahydrofolate + H2O ⇌ 2-methylserine zwitterion + (6S)-5,6,7,8-tetrahydrofolate  (intracellular)
   Genes: BYI23_A021710 or BYI23_A026280 or BYI23_C011530 or BYI23_D006640
   KEGG R01225

Subsystem: One carbon pool by folate